Nucleotide interconversion in Staphylococcus aureus M0934
Subsystem of AGORA2 Staphylococcus aureus M0934, a genome-scale metabolic model of Staphylococcus aureus M0934, version 2.01. It holds 67 reactions and 30 genes.

reaction | equation | compartment | EC | gene rule | PMID
23PDE2: 2,3-Cyclic UMP 3-nucleotidohydrolase | 2,3-cyclic UMP(1-) + H2O -> 3-UMP(2-) + H+ | cytosol | 3.1.4.16 | U3O_RS10040 or U3O_RS13835 | -
23PDE4: 2,3-Cyclic CMP 3-nucleotidohydrolase | 2,3-Cyclic CMP + H2O -> 3-cmp + H+ | cytosol | 3.1.4.16 | U3O_RS13835 or U3O_RS10040 | -
23PDE7: 2,3-Cyclic AMP 3-nucleotidohydrolase | 2,3-Cyclic AMP + H2O -> 3-AMP(2-) + H+ | cytosol | 3.1.4.16 | U3O_RS10040 or U3O_RS13835 | -
23PDE9: 2,3-Cyclic GMP 3-nucleotidohydrolase | 2,3-Cyclic GMP + H2O -> 3-GMP + H+ | cytosol | 3.1.4.16 | U3O_RS13835 or U3O_RS10040 | -
ADK1: Adenylate Kinase | AMP + ATP <-> 2 ADP | cytosol | 2.7.4.3 | 1158701.3.549_17.peg | -
ADK2: adenylate kinase (Inorganic triphosphate) | AMP + triphosphate(5-) <-> ADP + Diphosphate | cytosol | 2.7.4.3 | U3O_RS07020 | -
ADK3: Adentylate Kinase (GTP) | AMP + GTP <-> ADP + GDP | cytosol | 2.7.4.10, 2.7.4.4 | 1158701.3.549_17.peg | -
ADNCYC: Adenylate Cyclase | ATP -> 3,5-cyclic AMP(1-) + Diphosphate | cytosol | 4.6.1.1 | U3O_RS13735 or U3O_RS13735 | -
ADPRDP: ADPribose Diphosphatase | ADPribose + H2O -> AMP + 2 H+ + alpha-D-Ribose 5-phosphate | cytosol | 3.6.1.13 | U3O_RS16990 | -
BPNT: 3, 5-Bisphosphate Nucleotidase | H2O + adenosine 3,5-bismonophosphate(4-) -> AMP + phosphate | cytosol | 3.1.3.7, 3.1.3.97 | - | -
CYTDK1: ATPcytidine 5-Phosphotransferase | ATP + Cytidine -> ADP + CMP + H+ | cytosol | 2.7.1.213, 2.7.1.48 | U3O_RS17540 | -
CYTDK2: cytidine kinase (GTP) | Cytidine + GTP -> CMP + GDP + H+ | cytosol | 2.7.1.213, 2.7.1.48 | U3O_RS17540 | -
CYTK1: Cytidylate Kinase (CMP) | ATP + CMP <-> ADP + CDP | cytosol | 2.7.4.14, 2.7.4.25 | U3O_RS16595 | -
ADK5: adenylate kinase (CTP) | AMP + CTP <-> ADP + CDP | cytosol | - | 1158701.3.549_17.peg | -
NDPK3: Nucleoside-Diphosphate Kinase (ATP:CDP) | ATP + CDP <-> ADP + CTP | cytosol | 2.7.4.6 | U3O_RS16555 | -
RNTR3: ribonucleoside-triphosphate reductase (CTP) | CTP + Reduced thioredoxin -> dCTP + H2O + Oxidized thioredoxin | cytosol | 1.17.4.2 | U3O_RS08915 | -
ADK8: adenylate kinase (dCTP) | AMP + dCTP <-> ADP + dCDP | cytosol | - | 1158701.3.549_17.peg | -
CYTK2: Cytidylate Kinase (dCMP) | ATP + dCMP <-> ADP + dCDP | cytosol | 2.7.4.13, 2.7.4.14, 2.7.4.25 | U3O_RS16595 | -
NDPK7: Nucleoside-Diphosphate Kinase (ATP:dCDP) | ATP + dCDP <-> ADP + dCTP | cytosol | 2.7.4.6 | U3O_RS16555 | -
RNDR3: Ribonucleoside-Diphosphate Reductase (CDP) | CDP + Reduced thioredoxin -> dCDP + H2O + Oxidized thioredoxin | cytosol | 1.17.4.1 | U3O_RS12865 and U3O_RS12855 and U3O_RS12860 | -
DURIK1: Deoxyuridine Kinase (ATP:Deoxyuridine) | ATP + Deoxyuridine -> ADP + dUMP + H+ | cytosol | 2.7.1.145, 2.7.1.21 | U3O_RS06480 | -
TMDS: Thymidylate Synthase | dUMP + 5,10-Methylenetetrahydrofolate -> 7,8-Dihydrofolate + dTMP | cytosol | 2.1.1.45 | 1158701.3.2425_20.peg | -
DTMPK: DTMP Kinase | ATP + dTMP -> ADP + dTDP | cytosol | 2.7.4.12, 2.7.4.13, 2.7.4.9 | U3O_RS11560 | -
ADK10: adenylate kinase (dTTP) | AMP + dTTP <-> ADP + dTDP | cytosol | - | 1158701.3.549_17.peg | -
NDPK4: Nucleoside-Diphosphate Kinase (ATP:dTDP) | ATP + dTDP <-> ADP + dTTP | cytosol | 2.7.4.6 | U3O_RS16555 | -
DURIPP: Deoxyuridine Phosphorylase | Deoxyuridine + phosphate <-> 2-Deoxy-D-ribose 1-phosphate + uracil | cytosol | 2.4.2.1, 2.4.2.2, 2.4.2.3, 2.4.2.4 | (U3O_RS09995 or U3O_RS06575) or U3O_RS06565 | -
INSH: Inosine hydrolase | H2O + Inosine -> Hypoxanthine + D-ribose | cytosol | 3.2.2.8 | U3O_RS10520 | -
NDPK1: Nucleoside-Diphosphate Kinase (ATP:GDP) | ATP + GDP <-> ADP + GTP | cytosol | 2.7.4.6 | U3O_RS16555 | -
NDPK2: Nucleoside-Diphosphate Kinase (ATP:UDP) | ATP + UDP <-> ADP + UTP | cytosol | 2.7.4.6 | 1158701.3.2465_16.peg | -
CTPS1: CTP Synthase (NH3) | ATP + Ammonium + UTP -> ADP + CTP + 2 H+ + phosphate | cytosol | 6.3.4.2 | U3O_RS06520 | -
CYTDK4: UTPcytidine 5-phosphotransferase | Cytidine + UTP -> CMP + H+ + UDP | cytosol | 2.7.1.48 | U3O_RS17540 | -
RNTR4: ribonucleoside-triphosphate reductase (UTP) | Reduced thioredoxin + UTP -> dUTP + H2O + Oxidized thioredoxin | cytosol | 1.17.4.2 | U3O_RS08915 | -
ADK11: adenylate kinase (dUTP) | AMP + dUTP <-> ADP + dUDP | cytosol | - | 1158701.3.549_17.peg | -
NDPK6: Nucleoside-Diphosphate Kinase (ATP:dUDP) | ATP + dUDP <-> ADP + dUTP | cytosol | 2.7.4.6 | U3O_RS16555 | -
UTPATPT: Uridine triphosphate:AMP phosphotransferase | AMP + UTP <-> ADP + UDP | cytosol | 2.7.4.10 | 1158701.3.549_17.peg | -
NTD7: 5-Nucleotidase (AMP) | AMP + H2O -> Adenosine + phosphate | cytosol | 3.1.3.5 | U3O_RS09515 | -
PUNP1: Purine-Nucleoside Phosphorylase (Adenosine) | Adenosine + phosphate <-> Adenine + alpha-D-Ribose 1-phosphate | cytosol | 2.4.2.1 | U3O_RS09995 or U3O_RS06575 | -
PUNP7: Purine-Nucleoside Phosphorylase (Xanthosine) | phosphate + xanthosine <-> alpha-D-Ribose 1-phosphate + Xanthine | cytosol | 2.4.2.-, 2.4.2.1 | U3O_RS09995 or U3O_RS06575 | -
RNDR1: Ribonucleoside-Diphosphate Reductase (ADP) | ADP + Reduced thioredoxin -> dADP + H2O + Oxidized thioredoxin | cytosol | 1.17.4.1 | U3O_RS12860 and U3O_RS12865 and U3O_RS12855 | -
ADK7: adenylate kinase (dATP) | AMP + dATP <-> ADP + dADP | cytosol | - | 1158701.3.549_17.peg | -
GK2: guanylate kinase (GMPdATP) | dATP + GMP <-> dADP + GDP | cytosol | 2.7.4.8 | U3O_RS15010 | -
NDPK8: Nucleoside-Diphosphate Kinase (ATP:dADP) | ATP + dADP <-> ADP + dATP | cytosol | 2.7.4.6 | U3O_RS16555 | -
r0345: ATP:AMP Phosphotransferase Ec:2.7.4.11 | ATP + dAMP(2-) <-> ADP + dADP | cytosol | 2.7.4.11 | U3O_RS07020 | -
RNDR2: Ribonucleoside-Diphosphate Reductase (GDP) | GDP + Reduced thioredoxin -> dGDP + H2O + Oxidized thioredoxin | cytosol | 1.17.4.1 | U3O_RS12855 and U3O_RS12865 and U3O_RS12860 | -
ADK9: adenylate kinase (dGTP) | AMP + dGTP <-> ADP + dGDP | cytosol | - | 1158701.3.549_17.peg | -
DGK1: Deoxyguanylate Kinase (dGMP:ATP) | ATP + dGMP <-> ADP + dGDP | cytosol | 2.7.4.12, 2.7.4.13, 2.7.4.8 | U3O_RS15010 | -
NDPK5: Nucleoside-Diphosphate Kinase (ATP:dGDP) | ATP + dGDP <-> ADP + dGTP | cytosol | 2.7.4.6 | U3O_RS16555 | -
RNDR4: Ribonucleoside-Diphosphate Reductase (UDP) | Reduced thioredoxin + UDP -> dUDP + H2O + Oxidized thioredoxin | cytosol | 1.17.4.1 | U3O_RS12860 and U3O_RS12865 and U3O_RS12855 | -
RNTR1: ribonucleoside-triphosphate reductase (ATP) | ATP + Reduced thioredoxin -> dATP + H2O + Oxidized thioredoxin | cytosol | 1.17.4.2 | U3O_RS08915 | -
RNTR2: ribonucleoside-triphosphate reductase (GTP) | GTP + Reduced thioredoxin -> dGTP + H2O + Oxidized thioredoxin | cytosol | 1.17.4.2 | U3O_RS08915 | -
TMDK1: Thymidine Kinase (ATP:Thymidine) | ATP + Thymidine -> ADP + dTMP + H+ | cytosol | 2.7.1.145, 2.7.1.21 | U3O_RS06480 | -
URIDK1: uridylate kinase (UMP) | ATP + UMP -> ADP + UDP | cytosol | 2.7.4.22 | - | -
ADSS: Adenylosuccinate Synthase | L-aspartate + GTP + IMP -> N6-(1,2-Dicarboxyethyl)-AMP + GDP + 2 H+ + phosphate | cytosol | 6.3.4.4 | 1158701.3.1046.peg | -
CYTDK3: ITPcytidine 5-phosphotransferase | Cytidine + ITP(3-) -> CMP + H+ + IDP(3-) | cytosol | 2.7.4.14 | U3O_RS16595 | -
NDPK9: Nucleoside-Diphosphate Kinase (ATP:IDP) | ATP + IDP(3-) <-> ADP + ITP(3-) | cytosol | 2.7.4.6 | U3O_RS16555 | -
DADNK: Deoxyadenosine Kinase | ATP + 2-deoxyadenosine -> ADP + dAMP(2-) + H+ | cytosol | 2.7.1.145, 2.7.1.74, 2.7.1.76 | (U3O_RS12010 or U3O_RS12015) and (U3O_RS12010 or U3O_RS12015) | -
NTD6: 5-Nucleotidase (dAMP) | dAMP(2-) + H2O -> 2-deoxyadenosine + phosphate | cytosol | 3.1.3.5, 3.1.3.89 | U3O_RS09515 | -
GK1: Guanylate Kinase (GMP:ATP) | ATP + GMP <-> ADP + GDP | cytosol | 2.7.4.8 | U3O_RS15010 | -
GMPR: GMP Reductase | GMP + 2 H+ + NADPH -> IMP + NADP+ + Ammonium | cytosol | 1.7.1.7 | 1158701.3.2338.peg | -
IMPD: IMP Dehydrogenase | H2O + IMP + NAD+ -> H+ + NADH + Xanthosine 5-phosphate | cytosol | 1.1.1.205 | 1158701.3.1403_21.peg | -
GMPS2: GMP Synthase | ATP + L-glutamine + H2O + Xanthosine 5-phosphate -> AMP + L-glutamate + GMP + 2 H+ + Diphosphate | cytosol | 6.3.5.2 | 1158701.3.1402_17.peg | -
NTD9: 5-Nucleotidase (GMP) | GMP + H2O -> Guanosine + phosphate | cytosol | 3.1.3.5 | U3O_RS09515 | -
GNNUC: Guanosine ribohydrolase | Guanosine + H2O -> Guanine + D-ribose | cytosol | 3.2.2.1 | U3O_RS10520 | -
NTD10: 5-Nucleotidase (XMP) | H2O + Xanthosine 5-phosphate -> phosphate + xanthosine | cytosol | 3.1.3.5 | U3O_RS09515 | -
XTSNH: Xanthosine hydrolase | H2O + xanthosine -> D-ribose + Xanthine | cytosol | 3.2.2.8 | U3O_RS10520 | -
NTD8: 5-Nucleotidase (dGMP) | dGMP + H2O -> Deoxyguanosine + phosphate | cytosol | 3.1.3.5, 3.1.3.89 | U3O_RS09515 | -
r0456: ATP:Deoxyguanosine 5-Phosphotransferase | ATP + Deoxyguanosine -> ADP + dGMP + H+ | cytosol | 2.7.1.113 | (U3O_RS12010 or U3O_RS12015) and (U3O_RS12010 or U3O_RS12015) | -

Genes: U3O_RS10040, U3O_RS13835, 1158701.3.549_17.peg, U3O_RS07020, U3O_RS13735, U3O_RS16990, 1158701.3.1046.peg, U3O_RS06520, U3O_RS17540, U3O_RS16595, U3O_RS12010, U3O_RS12015, U3O_RS15010, U3O_RS11560, U3O_RS06480, U3O_RS09995, U3O_RS06575, U3O_RS06565, 1158701.3.2338.peg, 1158701.3.1402_17.peg, U3O_RS10520, 1158701.3.1403_21.peg, U3O_RS16555, 1158701.3.2465_16.peg, U3O_RS09515, U3O_RS12860, U3O_RS12865, U3O_RS12855, U3O_RS08915, 1158701.3.2425_20.peg